Galactose metabolism in Alloiococcus otitis ATCC 51267
Subsystem of EMBL GEMs Alloiococcus otitis ATCC 51267, a genome-scale metabolic model of Alloiococcus otitis ATCC 51267. It holds 5 reactions and 3 genes.
The model file names no subsystems; reactions are grouped by the subsystem or pathway that their identifiers have in BiGG, VMH, KEGG or MetaCyc, so a group may be only a fragment of its pathway.

reaction | equation | compartment | EC | gene rule | PMID
6PGALSZ: 6-phospho-beta-galactosidase | H2O + Lactose-6-phosphate → D-Glucose + D-Galactose 6-phosphate | cytosol | - | - | -
GAL6PI: Galactose-6-phosphate isomerase | D-Galactose 6-phosphate ⇌ D-Tagatose 6-phosphate | cytosol | - | WP_003777272.1 and WP_003777274.1 | -
GALT: Galactose 1 phosphate uridylyltransferase | Alpha-D-Galactose 1-phosphate + H+ + UTP ⇌ Diphosphate + UDPgalactose | cytosol | 2.7.7.64 | WP_003778434.1 | -
GLCAASE3: Beta-glucuronidase (tryptophanyl) | H2O + Tryptophanyl-beta-D-glucuronide → D-Glucuronate + H+ + L-Tryptophan | cytosol | - | - | -
GLCURT: Glucuronosyltransferase (tryptophanyl) | L-Tryptophan + UDP-D-glucuronate ⇌ UDP + Tryptophanyl-beta-D-glucuronide | cytosol | - | - | -